A KEGG organism pathway
Organism: Streptomyces sp. PBH53 (Prokaryotes > Bacteria > Actinomycetota > Streptomyces)
The steps and any description are KEGG's general ones. This genome's genes are matched to them by orthology.

[Genes]
QR97_38980: glycosyl transferase family 1 [K03208]
QR97_38970: acetyltransferase [K03818; EC 2.3.1.-]
QR97_08260: transferase [K02851; EC 2.7.8.33, 2.7.8.35]
QR97_11595: glycosyl transferase [K02851; EC 2.7.8.33, 2.7.8.35]

The pathway described above: Exopolysaccharide biosynthesis - Streptomyces sp. PBH53
KEGG pathway stpb00543
Class: Metabolism > Glycan biosynthesis and metabolism
